Folate Metabolism in an organism or community that the file does not name
Subsystem of GPB:bin_000082 (msysbio/microbetag), a genome-scale metabolic model of an organism or community that the file does not name. It holds 7 reactions and 6 genes.
The model file names no subsystems; reactions are grouped by the subsystem or pathway that their identifiers have in BiGG, VMH, KEGG or MetaCyc, so a group may be only a fragment of its pathway.

reaction | equation | compartment | EC | gene rule | PMID
Formate-tetrahydrofolate ligase | ATP + Formate + 5,6,7,8-Tetrahydrofolate → 10-Formyltetrahydrofolate + ADP + Phosphate | cytosol | 6.3.4.3 | GPB_bin_000082_GPB_bin_000082_contig_000001_2389 | -
Methenyltetrahydrofolate cyclohydrolase | H2O + 5,10-Methenyltetrahydrofolate ⇌ 10-Formyltetrahydrofolate + H+ | cytosol | 1.5.1.15, 3.5.4.9 | GPB_bin_000082_GPB_bin_000082_contig_000001_561 | -
2-amino-4-hydroxy-6-hydroxymethyldihydropteridine diphosphokinase | 2 Amino 4 hydroxy 6 hydroxymethyl 7 8 dihydropteridine + ATP → 2 Amino 4 hydroxy 6 hydroxymethyl 7 8 dihydropteridine diphosphate + AMP + H+ | cytosol | - | GPB_bin_000082_GPB_bin_000082_contig_000001_1711 | -
Dihydropteroate synthase | 2 Amino 4 hydroxy 6 hydroxymethyl 7 8 dihydropteridine diphosphate + 4-Aminobenzoate → Dihydropteroate + Diphosphate | cytosol | 2.5.1.15 | GPB_bin_000082_GPB_bin_000082_contig_000001_1709 | -
Methylenetetrahydrofolate dehydrogenase (NADP) | 5,10-Methylenetetrahydrofolate + NADP+ ⇌ 5,10-Methenyltetrahydrofolate + NADPH | cytosol | 1.5.1.5 | GPB_bin_000082_GPB_bin_000082_contig_000001_561 | -
Tetrahydrofolate aminomethyltransferase | H2O + 5,10-Methenyltetrahydrofolate → 5-Formyltetrahydrofolate + H+ | cytosol | 2.1.2.10 | GPB_bin_000082_GPB_bin_000082_contig_000001_770 | -
5 10 methylenetetrahydrofolatereductase  NADPH | 2 H+ + 5,10-Methylenetetrahydrofolate + NADPH → 5-Methyltetrahydrofolate + NADP+ | cytosol | 1.5.1.20 | GPB_bin_000082_GPB_bin_000082_contig_000001_1236 | -